Metabolic pathways - Thermotoga sp. Cell2 (part 1 of 4)
KEGG pathway thz01100
Organism: Thermotoga sp. Cell2 (Prokaryotes > Bacteria > Thermotogota > Thermotoga)
Projected from a reference pathway through KEGG orthologs, so not all of it need apply to this organism.
Only part of this genome's gene assignments is listed here.
Class: Pathway map

Fatty acid biosynthesis, elongation (module M00083, complete in this genome):
1) Acetyl-[acyl-carrier protein] + Malonyl-[acyl-carrier protein] <=> Acetoacetyl-[acp]. Acetyl-[acyl-carrier protein] + Malonyl-[acyl-carrier protein] <=> Acetoacetyl-[acp] + CO2 + Acyl-carrier protein (R04355, EC 2.3.1.179). Catalysed by 3-oxoacyl-[acyl-carrier-protein] synthase II: CELL2_00660.
2) Acetoacetyl-[acp] <=> (3R)-3-Hydroxybutanoyl-[acyl-carrier protein]. (3R)-3-Hydroxybutanoyl-[acyl-carrier protein] + NADP+ <=> Acetoacetyl-[acp] + NADPH + H+ (R04533, EC 1.1.1.100). Catalysed by 3-oxoacyl-[acyl-carrier protein] reductase: CELL2_05620, CELL2_08225.
3) (3R)-3-Hydroxybutanoyl-[acyl-carrier protein] <=> But-2-enoyl-[acyl-carrier protein]. (3R)-3-Hydroxybutanoyl-[acyl-carrier protein] <=> But-2-enoyl-[acyl-carrier protein] + H2O (R04428, EC 4.2.1.59). Catalysed by 3-hydroxyacyl-[acyl-carrier-protein] dehydratase: fabZ (CELL2_00665).
4) But-2-enoyl-[acyl-carrier protein] <=> Butyryl-[acp]. Butyryl-[acp] + NAD+ <=> But-2-enoyl-[acyl-carrier protein] + NADH + H+ (R04429, EC 1.3.1.9). Catalysed by enoyl-[acyl-carrier protein] reductase II: CELL2_00670.
5) Butyryl-[acp] + Malonyl-[acyl-carrier protein] <=> 3-Oxohexanoyl-[acp]. Butyryl-[acp] + Malonyl-[acyl-carrier protein] <=> 3-Oxohexanoyl-[acp] + CO2 + Acyl-carrier protein (R04952, EC 2.3.1.179). Catalysed by 3-oxoacyl-[acyl-carrier-protein] synthase II: CELL2_00660.
6) 3-Oxohexanoyl-[acp] <=> (3R)-3-Hydroxyhexanoyl-[acyl-carrier protein]. (3R)-3-Hydroxyhexanoyl-[acyl-carrier protein] + NADP+ <=> 3-Oxohexanoyl-[acp] + NADPH + H+ (R04953, EC 1.1.1.100). Catalysed by 3-oxoacyl-[acyl-carrier protein] reductase: CELL2_05620, CELL2_08225.
7) (3R)-3-Hydroxyhexanoyl-[acyl-carrier protein] <=> trans-Hex-2-enoyl-[acp]. (3R)-3-Hydroxyhexanoyl-[acyl-carrier protein] <=> trans-Hex-2-enoyl-[acp] + H2O (R04954, EC 4.2.1.59). Catalysed by 3-hydroxyacyl-[acyl-carrier-protein] dehydratase: fabZ.
8) trans-Hex-2-enoyl-[acp] <=> Hexanoyl-[acp]. Hexanoyl-[acp] + NAD+ <=> trans-Hex-2-enoyl-[acp] + NADH + H+ (R04955, EC 1.3.1.9). Catalysed by enoyl-[acyl-carrier protein] reductase II: CELL2_00670.
9) Hexanoyl-[acp] + Malonyl-[acyl-carrier protein] <=> 3-Oxooctanoyl-[acp]. Hexanoyl-[acp] + Malonyl-[acyl-carrier protein] <=> 3-Oxooctanoyl-[acp] + CO2 + Acyl-carrier protein (R04957, EC 2.3.1.179). Catalysed by 3-oxoacyl-[acyl-carrier-protein] synthase II: CELL2_00660.
10) 3-Oxooctanoyl-[acp] <=> (3R)-3-Hydroxyoctanoyl-[acyl-carrier protein]. (3R)-3-Hydroxyoctanoyl-[acyl-carrier protein] + NADP+ <=> 3-Oxooctanoyl-[acp] + NADPH + H+ (R04536, EC 1.1.1.100). Catalysed by 3-oxoacyl-[acyl-carrier protein] reductase: CELL2_05620, CELL2_08225.
11) (3R)-3-Hydroxyoctanoyl-[acyl-carrier protein] <=> trans-Oct-2-enoyl-[acp]. (3R)-3-Hydroxyoctanoyl-[acyl-carrier protein] <=> trans-Oct-2-enoyl-[acp] + H2O (R04537, EC 4.2.1.59). Catalysed by 3-hydroxyacyl-[acyl-carrier-protein] dehydratase: fabZ.
12) trans-Oct-2-enoyl-[acp] <=> Octanoyl-[acp]. Octanoyl-[acp] + NAD+ <=> trans-Oct-2-enoyl-[acp] + NADH + H+ (R04958, EC 1.3.1.9). Catalysed by enoyl-[acyl-carrier protein] reductase II: CELL2_00670.
13) Octanoyl-[acp] + Malonyl-[acyl-carrier protein] <=> 3-Oxodecanoyl-[acp]. Octanoyl-[acp] + Malonyl-[acyl-carrier protein] <=> 3-Oxodecanoyl-[acp] + CO2 + Acyl-carrier protein (R04960, EC 2.3.1.179). Catalysed by 3-oxoacyl-[acyl-carrier-protein] synthase II: CELL2_00660.
14) 3-Oxodecanoyl-[acp] <=> (3R)-3-Hydroxydecanoyl-[acyl-carrier protein]. (3R)-3-Hydroxydecanoyl-[acyl-carrier protein] + NADP+ <=> 3-Oxodecanoyl-[acp] + NADPH (R04534, EC 1.1.1.100). Catalysed by 3-oxoacyl-[acyl-carrier protein] reductase: CELL2_05620, CELL2_08225.
15) (3R)-3-Hydroxydecanoyl-[acyl-carrier protein] <=> trans-Dec-2-enoyl-[acp]. (3R)-3-Hydroxydecanoyl-[acyl-carrier protein] <=> trans-Dec-2-enoyl-[acp] + H2O (R04535, EC 4.2.1.59). Catalysed by 3-hydroxyacyl-[acyl-carrier-protein] dehydratase: fabZ.
16) trans-Dec-2-enoyl-[acp] <=> Decanoyl-[acp]. Decanoyl-[acp] + NAD+ <=> trans-Dec-2-enoyl-[acp] + NADH + H+ (R04961, EC 1.3.1.9). Catalysed by enoyl-[acyl-carrier protein] reductase II: CELL2_00670.
17) Decanoyl-[acp] + Malonyl-[acyl-carrier protein] <=> 3-Oxododecanoyl-[acp]. Decanoyl-[acp] + Malonyl-[acyl-carrier protein] <=> 3-Oxododecanoyl-[acp] + CO2 + Acyl-carrier protein (R04963, EC 2.3.1.179). Catalysed by 3-oxoacyl-[acyl-carrier-protein] synthase II: CELL2_00660.
18) 3-Oxododecanoyl-[acp] <=> (3R)-3-Hydroxydodecanoyl-[acyl-carrier protein]. (3R)-3-Hydroxydodecanoyl-[acyl-carrier protein] + NADP+ <=> 3-Oxododecanoyl-[acp] + NADPH + H+ (R04964, EC 1.1.1.100). Catalysed by 3-oxoacyl-[acyl-carrier protein] reductase: CELL2_05620, CELL2_08225.
19) (3R)-3-Hydroxydodecanoyl-[acyl-carrier protein] <=> trans-Dodec-2-enoyl-[acp]. (3R)-3-Hydroxydodecanoyl-[acyl-carrier protein] <=> trans-Dodec-2-enoyl-[acp] + H2O (R04965, EC 4.2.1.59). Catalysed by 3-hydroxyacyl-[acyl-carrier-protein] dehydratase: fabZ.
20) trans-Dodec-2-enoyl-[acp] <=> Dodecanoyl-[acyl-carrier protein]. Dodecanoyl-[acyl-carrier protein] + NAD+ <=> trans-Dodec-2-enoyl-[acp] + NADH + H+ (R04724, EC 1.3.1.9). Catalysed by enoyl-[acyl-carrier protein] reductase II: CELL2_00670.
21) Dodecanoyl-[acyl-carrier protein] + Malonyl-[acyl-carrier protein] <=> 3-Oxotetradecanoyl-[acp]. Dodecanoyl-[acyl-carrier protein] + Malonyl-[acyl-carrier protein] <=> 3-Oxotetradecanoyl-[acp] + CO2 + Acyl-carrier protein (R04726, EC 2.3.1.179). Catalysed by 3-oxoacyl-[acyl-carrier-protein] synthase II: CELL2_00660.
22) 3-Oxotetradecanoyl-[acp] <=> (3R)-3-Hydroxytetradecanoyl-[acyl-carrier protein]. (3R)-3-Hydroxytetradecanoyl-[acyl-carrier protein] + NADP+ <=> 3-Oxotetradecanoyl-[acp] + NADPH + H+ (R04566, EC 1.1.1.100). Catalysed by 3-oxoacyl-[acyl-carrier protein] reductase: CELL2_05620, CELL2_08225.
23) (3R)-3-Hydroxytetradecanoyl-[acyl-carrier protein] <=> trans-Tetradec-2-enoyl-[acp]. (3R)-3-Hydroxytetradecanoyl-[acyl-carrier protein] <=> trans-Tetradec-2-enoyl-[acp] + H2O (R04568, EC 4.2.1.59). Catalysed by 3-hydroxyacyl-[acyl-carrier-protein] dehydratase: fabZ.
24) trans-Tetradec-2-enoyl-[acp] <=> Tetradecanoyl-[acp]. Tetradecanoyl-[acp] + NAD+ <=> trans-Tetradec-2-enoyl-[acp] + NADH + H+ (R04966, EC 1.3.1.9). Catalysed by enoyl-[acyl-carrier protein] reductase II: CELL2_00670.
25) Tetradecanoyl-[acp] + Malonyl-[acyl-carrier protein] <=> 3-Oxohexadecanoyl-[acp]. Tetradecanoyl-[acp] + Malonyl-[acyl-carrier protein] <=> 3-Oxohexadecanoyl-[acp] + CO2 + Acyl-carrier protein (R04968, EC 2.3.1.179). Catalysed by 3-oxoacyl-[acyl-carrier-protein] synthase II: CELL2_00660.
26) 3-Oxohexadecanoyl-[acp] <=> (3R)-3-Hydroxypalmitoyl-[acyl-carrier protein]. (3R)-3-Hydroxypalmitoyl-[acyl-carrier protein] + NADP+ <=> 3-Oxohexadecanoyl-[acp] + NADPH + H+ (R04543, EC 1.1.1.100). Catalysed by 3-oxoacyl-[acyl-carrier protein] reductase: CELL2_05620, CELL2_08225.
27) (3R)-3-Hydroxypalmitoyl-[acyl-carrier protein] <=> trans-Hexadec-2-enoyl-[acp]. (3R)-3-Hydroxypalmitoyl-[acyl-carrier protein] <=> trans-Hexadec-2-enoyl-[acp] + H2O (R04544, EC 4.2.1.59). Catalysed by 3-hydroxyacyl-[acyl-carrier-protein] dehydratase: fabZ.
28) trans-Hexadec-2-enoyl-[acp] <=> Hexadecanoyl-[acp]. Hexadecanoyl-[acp] + NAD+ <=> trans-Hexadec-2-enoyl-[acp] + NADH + H+ (R04969, EC 1.3.1.9). Catalysed by enoyl-[acyl-carrier protein] reductase II: CELL2_00670.

Pentose phosphate pathway (Pentose phosphate cycle) (module M00004, complete in this genome):
1) beta-D-Glucose 6-phosphate <=> D-Glucono-1,5-lactone 6-phosphate. beta-D-Glucose 6-phosphate + NADP+ <=> D-Glucono-1,5-lactone 6-phosphate + NADPH + H+ (R02736, EC 1.1.1.363, 1.1.1.49). Catalysed by glucose-6-phosphate 1-dehydrogenase: CELL2_08305. Alternatively: beta-D-Glucose 6-phosphate + NAD+ <=> D-Glucono-1,5-lactone 6-phosphate + NADH + H+ (R10907, EC 1.1.1.363). Catalysed by glucose-6-phosphate 1-dehydrogenase: CELL2_08305.
2) D-Glucono-1,5-lactone 6-phosphate <=> 6-Phospho-D-gluconate. D-Glucono-1,5-lactone 6-phosphate + H2O <=> 6-Phospho-D-gluconate (R02035, EC 3.1.1.31). Catalysed by 6-phosphogluconolactonase: CELL2_08310.
3) 6-Phospho-D-gluconate <=> D-Ribulose 5-phosphate. 6-Phospho-D-gluconate + NADP+ <=> D-Ribulose 5-phosphate + CO2 + NADPH + H+ (R01528, EC 1.1.1.44). Catalysed by 6-phosphogluconate dehydrogenase: CELL2_02595. Alternatively: 6-Phospho-D-gluconate + NAD+ <=> D-Ribulose 5-phosphate + CO2 + NADH + H+ (R10221, EC 1.1.1.343). Catalysed by 6-phosphogluconate dehydrogenase: CELL2_02595.
4) D-Ribulose 5-phosphate <=> D-Xylulose 5-phosphate (R01529, EC 5.1.3.1). Catalysed by ribulose-phosphate 3-epimerase: CELL2_05655.
5) From the product of step 3: D-Ribulose 5-phosphate <=> D-Ribose 5-phosphate. D-Ribose 5-phosphate <=> D-Ribulose 5-phosphate (R01056, EC 5.3.1.6). Catalysed by ribose 5-phosphate isomerase B: CELL2_08660.
6) D-Ribose 5-phosphate + D-Xylulose 5-phosphate <=> Sedoheptulose 7-phosphate + D-Glyceraldehyde 3-phosphate. Sedoheptulose 7-phosphate + D-Glyceraldehyde 3-phosphate <=> D-Ribose 5-phosphate + D-Xylulose 5-phosphate (R01641, EC 2.2.1.1). Catalysed by transketolase: CELL2_05410.
7) Sedoheptulose 7-phosphate + D-Glyceraldehyde 3-phosphate <=> D-Erythrose 4-phosphate + D-Fructose 6-phosphate (R08575, EC 2.2.1.2). Catalysed by transaldolase: CELL2_03275.
8) D-Erythrose 4-phosphate + D-Xylulose 5-phosphate <=> D-Fructose 6-phosphate + D-Glyceraldehyde 3-phosphate. D-Fructose 6-phosphate + D-Glyceraldehyde 3-phosphate <=> D-Erythrose 4-phosphate + D-Xylulose 5-phosphate (R01067, EC 2.2.1.1). Catalysed by transketolase: CELL2_05410.
9) D-Fructose 6-phosphate <=> alpha-D-Glucose 6-phosphate. alpha-D-Glucose 6-phosphate <=> D-Fructose 6-phosphate (R13199, EC 5.3.1.9). Catalysed by glucose-6-phosphate isomerase: CELL2_07290.
10) alpha-D-Glucose 6-phosphate <=> beta-D-Glucose 6-phosphate (R02739, EC 5.3.1.9). Catalysed by glucose-6-phosphate isomerase: CELL2_07290.

Valine/isoleucine biosynthesis, pyruvate => valine / 2-oxobutanoate => isoleucine (module M00019, complete in this genome):
1) Pyruvate <=> (S)-2-Acetolactate. (S)-2-Acetolactate + CO2 <=> 2 Pyruvate (R00226, EC 2.2.1.6). Catalysed by acetolactate synthase I/II/III large subunit: CELL2_02020; acetolactate synthase I/III small subunit: ilvH (CELL2_02015).
2) (S)-2-Acetolactate <=> 3-Hydroxy-3-methyl-2-oxobutanoic acid (R05071, EC 1.1.1.86). Catalysed by ketol-acid reductoisomerase: CELL2_02010.
3) 3-Hydroxy-3-methyl-2-oxobutanoic acid => (R)-2,3-Dihydroxy-3-methylbutanoate. (R)-2,3-Dihydroxy-3-methylbutanoate + NADP+ <=> 3-Hydroxy-3-methyl-2-oxobutanoic acid + NADPH + H+ (R04440, EC 1.1.1.86). Catalysed by ketol-acid reductoisomerase: CELL2_02010.
Alternative to steps 2-3: (S)-2-Acetolactate => (R)-2,3-Dihydroxy-3-methylbutanoate. (R)-2,3-Dihydroxy-3-methylbutanoate + NADP+ <=> (S)-2-Acetolactate + NADPH + H+ (R04439, EC 1.1.1.86). Catalysed by ketol-acid reductoisomerase: CELL2_02010.
4) (R)-2,3-Dihydroxy-3-methylbutanoate <=> 3-Methyl-2-oxobutanoic acid. (R)-2,3-Dihydroxy-3-methylbutanoate <=> 3-Methyl-2-oxobutanoic acid + H2O (R04441, EC 4.2.1.9). Catalysed by dihydroxy-acid dehydratase: CELL2_02005.
5) 3-Methyl-2-oxobutanoic acid <=> L-Valine. L-Valine + 2-Oxoglutarate <=> 3-Methyl-2-oxobutanoic acid + L-Glutamate (R01214, EC 2.6.1.42). Catalysed by branched-chain amino acid aminotransferase: CELL2_00510.
6) New starting compound: 2-Oxobutanoate <=> (S)-2-Aceto-2-hydroxybutanoate. Pyruvate + 2-Oxobutanoate <=> (S)-2-Aceto-2-hydroxybutanoate + CO2 (R08648, EC 2.2.1.6). Catalysed by acetolactate synthase I/II/III large subunit: CELL2_02020; acetolactate synthase I/III small subunit: ilvH.
7) (S)-2-Aceto-2-hydroxybutanoate <=> (R)-3-Hydroxy-3-methyl-2-oxopentanoate (R05069, EC 1.1.1.86). Catalysed by ketol-acid reductoisomerase: CELL2_02010.
8) (R)-3-Hydroxy-3-methyl-2-oxopentanoate => (R)-2,3-Dihydroxy-3-methylpentanoate. (R)-2,3-Dihydroxy-3-methylpentanoate + NADP+ <=> (R)-3-Hydroxy-3-methyl-2-oxopentanoate + NADPH + H+ (R05068, EC 1.1.1.86). Catalysed by ketol-acid reductoisomerase: CELL2_02010.
9) (R)-2,3-Dihydroxy-3-methylpentanoate <=> (S)-3-Methyl-2-oxopentanoic acid. (R)-2,3-Dihydroxy-3-methylpentanoate <=> (S)-3-Methyl-2-oxopentanoic acid + H2O (R05070, EC 4.2.1.9). Catalysed by dihydroxy-acid dehydratase: CELL2_02005.
10) (S)-3-Methyl-2-oxopentanoic acid <=> L-Isoleucine. L-Isoleucine + 2-Oxoglutarate <=> (S)-3-Methyl-2-oxopentanoic acid + L-Glutamate (R02199, EC 2.6.1.42). Catalysed by branched-chain amino acid aminotransferase: CELL2_00510.

Histidine biosynthesis, PRPP => histidine (module M00026, complete in this genome):
1) 5-Phospho-alpha-D-ribose 1-diphosphate <=> 1-(5-Phospho-D-ribosyl)-ATP. 1-(5-Phospho-D-ribosyl)-ATP + Diphosphate <=> ATP + 5-Phospho-alpha-D-ribose 1-diphosphate (R01071, EC 2.4.2.17). Catalysed by ATP phosphoribosyltransferase: hisG (CELL2_08850).
2) 1-(5-Phospho-D-ribosyl)-ATP <=> Phosphoribosyl-AMP. 1-(5-Phospho-D-ribosyl)-ATP + H2O <=> Phosphoribosyl-AMP + Diphosphate (R04035, EC 3.6.1.31). Catalysed by phosphoribosyl-AMP cyclohydrolase / phosphoribosyl-ATP pyrophosphohydrolase: CELL2_08885.
3) Phosphoribosyl-AMP <=> 5-(5-Phospho-D-ribosylaminoformimino)-1-(5-phosphoribosyl)-imidazole-4-carboxamide. Phosphoribosyl-AMP + H2O <=> 5-(5-Phospho-D-ribosylaminoformimino)-1-(5-phosphoribosyl)-imidazole-4-carboxamide (R04037, EC 3.5.4.19). Catalysed by phosphoribosyl-AMP cyclohydrolase / phosphoribosyl-ATP pyrophosphohydrolase: CELL2_08885.
4) 5-(5-Phospho-D-ribosylaminoformimino)-1-(5-phosphoribosyl)-imidazole-4-carboxamide <=> N-(5'-Phospho-D-1'-ribulosylformimino)-5-amino-1-(5''-phospho-D-ribosyl)-4-imidazolecarboxamide (R04640, EC 5.3.1.16). Catalysed by phosphoribosylformimino-5-aminoimidazole carboxamide ribotide isomerase: CELL2_08875.
5) N-(5'-Phospho-D-1'-ribulosylformimino)-5-amino-1-(5''-phospho-D-ribosyl)-4-imidazolecarboxamide <=> D-erythro-1-(Imidazol-4-yl)glycerol 3-phosphate. N-(5'-Phospho-D-1'-ribulosylformimino)-5-amino-1-(5''-phospho-D-ribosyl)-4-imidazolecarboxamide + L-Glutamine <=> D-erythro-1-(Imidazol-4-yl)glycerol 3-phosphate + 1-(5'-Phosphoribosyl)-5-amino-4-imidazolecarboxamide + L-Glutamate (R04558, EC 4.3.2.10). Catalysed by imidazole glycerol-phosphate synthase subunit HisF: CELL2_08880; imidazole glycerol-phosphate synthase subunit HisH: hisH (CELL2_08870).
6) D-erythro-1-(Imidazol-4-yl)glycerol 3-phosphate <=> 3-(Imidazol-4-yl)-2-oxopropyl phosphate. D-erythro-1-(Imidazol-4-yl)glycerol 3-phosphate <=> 3-(Imidazol-4-yl)-2-oxopropyl phosphate + H2O (R03457, EC 4.2.1.19). Catalysed by imidazoleglycerol-phosphate dehydratase: CELL2_08865.
7) 3-(Imidazol-4-yl)-2-oxopropyl phosphate <=> L-Histidinol phosphate. L-Histidinol phosphate + 2-Oxoglutarate <=> 3-(Imidazol-4-yl)-2-oxopropyl phosphate + L-Glutamate (R03243, EC 2.6.1.9). Catalysed by histidinol-phosphate aminotransferase: CELL2_08860.
8) L-Histidinol phosphate <=> L-Histidinol. L-Histidinol phosphate + H2O <=> L-Histidinol + Orthophosphate (R03013, EC 3.1.3.15). Catalysed by histidinol-phosphatase (PHP family): CELL2_00650.
9) L-Histidinol <=> L-Histidinal. L-Histidinol + NAD+ <=> L-Histidinal + NADH + H+ (R03012, EC 1.1.1.23). Catalysed by histidinol dehydrogenase: hisD (CELL2_08855).
10) L-Histidinal <=> L-Histidine. L-Histidinal + H2O + NAD+ <=> L-Histidine + NADH + H+ (R01163, EC 1.1.1.23). Catalysed by histidinol dehydrogenase: hisD.

Glycolysis (Embden-Meyerhof pathway), glucose => pyruvate (module M00001, complete in this genome):
1) alpha-D-Glucose <=> alpha-D-Glucose 6-phosphate. ATP + alpha-D-Glucose <=> ADP + alpha-D-Glucose 6-phosphate (R01786, EC 2.7.1.2). Catalysed by glucokinase: CELL2_06885.
2) alpha-D-Glucose 6-phosphate <=> D-Fructose 6-phosphate. Reaction R13199 (CELL2_07290), as in step 9 of module M00004.
3) D-Fructose 6-phosphate <=> D-Fructose 1,6-bisphosphate. ATP + D-Fructose 6-phosphate <=> ADP + D-Fructose 1,6-bisphosphate (R00756, EC 2.7.1.11). Catalysed by 6-phosphofructokinase 1: CELL2_03715; ATP-dependent phosphofructokinase / diphosphate-dependent phosphofructokinase: CELL2_03310.
4) D-Fructose 1,6-bisphosphate <=> Glycerone phosphate + D-Glyceraldehyde 3-phosphate (R01068, EC 4.1.2.13). Catalysed by fructose-bisphosphate aldolase, class II: CELL2_03390; fructose-bisphosphate aldolase, class I: CELL2_03250.
5) Glycerone phosphate <=> D-Glyceraldehyde 3-phosphate. D-Glyceraldehyde 3-phosphate <=> Glycerone phosphate (R01015, EC 5.3.1.1). Catalysed by triosephosphate isomerase (TIM): CELL2_01250.
6) D-Glyceraldehyde 3-phosphate <=> 3-Phospho-D-glyceroyl phosphate. D-Glyceraldehyde 3-phosphate + Orthophosphate + NAD+ <=> 3-Phospho-D-glyceroyl phosphate + NADH + H+ (R01061, EC 1.2.1.12). Catalysed by glyceraldehyde 3-phosphate dehydrogenase (phosphorylating): CELL2_01260.
7) 3-Phospho-D-glyceroyl phosphate <=> 3-Phospho-D-glycerate. ATP + 3-Phospho-D-glycerate <=> ADP + 3-Phospho-D-glyceroyl phosphate (R01512, EC 2.7.2.3). Catalysed by phosphoglycerate kinase: CELL2_01255.
8) 3-Phospho-D-glycerate <=> 2-Phospho-D-glycerate. 2-Phospho-D-glycerate <=> 3-Phospho-D-glycerate (R01518, EC 5.4.2.12). Catalysed by 2,3-bisphosphoglycerate-independent phosphoglycerate mutase: CELL2_05340.
9) 2-Phospho-D-glycerate <=> Phosphoenolpyruvate. 2-Phospho-D-glycerate <=> Phosphoenolpyruvate + H2O (R00658, EC 4.2.1.11). Catalysed by enolase 1/2/3: eno (CELL2_00265).
10) Phosphoenolpyruvate <=> Pyruvate. ATP + Pyruvate <=> ADP + Phosphoenolpyruvate (R00200, EC 2.7.1.40). Catalysed by pyruvate kinase: CELL2_03720.

NAD biosynthesis, aspartate => quinolinate => NAD (module M00115, complete in this genome):
1) L-Aspartate <=> Iminoaspartate. L-Aspartate + NAD+ <=> Iminoaspartate + NADH + H+ (R07410, EC 1.4.1.21). Catalysed by aspartate dehydrogenase: CELL2_06045. Alternatively: L-Aspartate + NADP+ <=> Iminoaspartate + NADPH + H+ (R07407, EC 1.4.1.21). Catalysed by aspartate dehydrogenase: CELL2_06045.
2) Iminoaspartate <=> Quinolinate. Quinolinate + 2 H2O + Orthophosphate <=> Iminoaspartate + Glycerone phosphate (R04292, EC 2.5.1.72). Catalysed by quinolinate synthase: CELL2_06040.
3) Quinolinate <=> Nicotinate D-ribonucleotide. Nicotinate D-ribonucleotide + Diphosphate + CO2 <=> Quinolinate + 5-Phospho-alpha-D-ribose 1-diphosphate (R03348, EC 2.4.2.19). Catalysed by nicotinate-nucleotide pyrophosphorylase (carboxylating): CELL2_06035.
4) Nicotinate D-ribonucleotide <=> Deamino-NAD+. ATP + Nicotinate D-ribonucleotide <=> Diphosphate + Deamino-NAD+ (R03005, EC 2.7.7.18). Catalysed by nicotinate-nucleotide adenylyltransferase: CELL2_04290.
5) Deamino-NAD+ <=> NAD+. ATP + Deamino-NAD+ + Ammonia <=> AMP + Diphosphate + NAD+ (R00189, EC 6.3.1.5). Catalysed by NAD+ synthase: CELL2_01480. Alternatively: ATP + Deamino-NAD+ + L-Glutamine + H2O <=> AMP + Diphosphate + NAD+ + L-Glutamate (R00257, EC 6.3.5.1). Catalysed by NAD+ synthase (glutamine-hydrolysing): CELL2_07825.

UDP-MurNAc biosynthesis, Fru-6P => UDP-MurNAc (module M00995, complete in this genome):
1) D-Fructose 6-phosphate <=> D-Glucosamine 6-phosphate. L-Glutamine + D-Fructose 6-phosphate <=> L-Glutamate + D-Glucosamine 6-phosphate (R00768, EC 2.6.1.16). Catalysed by glutamine---fructose-6-phosphate transaminase (isomerizing): CELL2_00605, CELL2_04025.
2) D-Glucosamine 6-phosphate <=> alpha-D-Glucosamine 1-phosphate. alpha-D-Glucosamine 1-phosphate <=> D-Glucosamine 6-phosphate (R02060, EC 5.4.2.10). Catalysed by phosphoglucosamine mutase: glmM (CELL2_03840).
3) alpha-D-Glucosamine 1-phosphate <=> N-Acetyl-alpha-D-glucosamine 1-phosphate. Acetyl-CoA + alpha-D-Glucosamine 1-phosphate <=> CoA + N-Acetyl-alpha-D-glucosamine 1-phosphate (R05332, EC 2.3.1.157). Catalysed by bifunctional UDP-N-acetylglucosamine pyrophosphorylase / glucosamine-1-phosphate N-acetyltransferase: glmU (CELL2_06120).
4) N-Acetyl-alpha-D-glucosamine 1-phosphate <=> UDP-N-acetyl-alpha-D-glucosamine. UTP + N-Acetyl-alpha-D-glucosamine 1-phosphate <=> Diphosphate + UDP-N-acetyl-alpha-D-glucosamine (R00416, EC 2.7.7.23). Catalysed by bifunctional UDP-N-acetylglucosamine pyrophosphorylase / glucosamine-1-phosphate N-acetyltransferase: glmU.
5) UDP-N-acetyl-alpha-D-glucosamine <=> UDP-N-acetyl-3-(1-carboxyvinyl)-D-glucosamine. Phosphoenolpyruvate + UDP-N-acetyl-alpha-D-glucosamine <=> UDP-N-acetyl-3-(1-carboxyvinyl)-D-glucosamine + Orthophosphate (R00660, EC 2.5.1.7). Catalysed by UDP-N-acetylglucosamine 1-carboxyvinyltransferase: CELL2_04230.
6) UDP-N-acetyl-3-(1-carboxyvinyl)-D-glucosamine <=> UDP-N-acetylmuramate. UDP-N-acetylmuramate + NAD+ <=> UDP-N-acetyl-3-(1-carboxyvinyl)-D-glucosamine + NADH + H+ (R03191, EC 1.3.1.98). Catalysed by UDP-N-acetylmuramate dehydrogenase: murB (CELL2_05675). Alternatively: UDP-N-acetylmuramate + NADP+ <=> UDP-N-acetyl-3-(1-carboxyvinyl)-D-glucosamine + NADPH + H+ (R03192, EC 1.3.1.98). Catalysed by UDP-N-acetylmuramate dehydrogenase: murB.

Tryptophan biosynthesis, chorismate => tryptophan (module M00023, complete in this genome):
1) Chorismate <=> Anthranilate. Chorismate + Ammonia <=> Anthranilate + Pyruvate + H2O (R00985, EC 4.1.3.27). Catalysed by anthranilate synthase component I: CELL2_04055; anthranilate synthase/phosphoribosyltransferase: CELL2_04060. Alternatively: Chorismate + L-Glutamine <=> Anthranilate + Pyruvate + L-Glutamate (R00986, EC 4.1.3.27). Catalysed by anthranilate synthase component I: CELL2_04055; anthranilate synthase/phosphoribosyltransferase: CELL2_04060.
2) Anthranilate <=> N-(5-Phospho-D-ribosyl)anthranilate. N-(5-Phospho-D-ribosyl)anthranilate + Diphosphate <=> Anthranilate + 5-Phospho-alpha-D-ribose 1-diphosphate (R01073, EC 2.4.2.18). Catalysed by anthranilate synthase/phosphoribosyltransferase: CELL2_04060.
3) N-(5-Phospho-D-ribosyl)anthranilate <=> 1-(2-Carboxyphenylamino)-1-deoxy-D-ribulose 5-phosphate (R03509, EC 5.3.1.24). Catalysed by phosphoribosylanthranilate isomerase: CELL2_04070.
4) 1-(2-Carboxyphenylamino)-1-deoxy-D-ribulose 5-phosphate <=> Indoleglycerol phosphate. 1-(2-Carboxyphenylamino)-1-deoxy-D-ribulose 5-phosphate <=> Indoleglycerol phosphate + CO2 + H2O (R03508, EC 4.1.1.48). Catalysed by indole-3-glycerol phosphate synthase: CELL2_04065.
5) Indoleglycerol phosphate <=> L-Tryptophan. L-Serine + Indoleglycerol phosphate <=> L-Tryptophan + D-Glyceraldehyde 3-phosphate + H2O (R02722, EC 4.2.1.20). Catalysed by tryptophan synthase alpha chain: trpA (CELL2_04080); tryptophan synthase beta chain: CELL2_04075; tryptophan synthase beta chain: CELL2_02070.

De novo pyrimidine biosynthesis, glutamine (+ PRPP) => UMP (module M00051, complete in this genome):
1) L-Glutamine <=> Carbamoyl phosphate. 2 ATP + L-Glutamine + HCO3- + H2O <=> 2 ADP + Orthophosphate + L-Glutamate + Carbamoyl phosphate (R00575, EC 6.3.5.5). Catalysed by carbamoyl-phosphate synthase large subunit: CELL2_01975; carbamoyl-phosphate synthase small subunit: CELL2_01970.
2) Carbamoyl phosphate <=> N-Carbamoyl-L-aspartate. Carbamoyl phosphate + L-Aspartate <=> Orthophosphate + N-Carbamoyl-L-aspartate (R01397, EC 2.1.3.2). Catalysed by aspartate carbamoyltransferase: pyrB (CELL2_06050).
3) N-Carbamoyl-L-aspartate <=> (S)-Dihydroorotate. (S)-Dihydroorotate + H2O <=> N-Carbamoyl-L-aspartate (R01993, EC 3.5.2.3). Catalysed by dihydroorotase: pyrC (CELL2_03105).
4) (S)-Dihydroorotate <=> Orotate. (S)-Dihydroorotate + NAD+ <=> Orotate + H+ + NADH (R01869, EC 1.3.1.14). Catalysed by dihydroorotate dehydrogenase (NAD+) catalytic subunit: CELL2_03115.
5) Orotate + 5-Phospho-alpha-D-ribose 1-diphosphate <=> Orotidine 5'-phosphate. Orotidine 5'-phosphate + Diphosphate <=> Orotate + 5-Phospho-alpha-D-ribose 1-diphosphate (R01870, EC 2.4.2.10). Catalysed by orotate phosphoribosyltransferase: pyrE (CELL2_03125).
6) Orotidine 5'-phosphate <=> UMP. Orotidine 5'-phosphate <=> UMP + CO2 (R00965, EC 4.1.1.23). Catalysed by orotidine-5'-phosphate decarboxylase: CELL2_03120.

Threonine biosynthesis, aspartate => homoserine => threonine (module M00018, complete in this genome):
1) L-Aspartate <=> 4-Phospho-L-aspartate. ATP + L-Aspartate <=> ADP + 4-Phospho-L-aspartate (R00480, EC 2.7.2.4). Catalysed by aspartate kinase: CELL2_06640; bifunctional aspartokinase / homoserine dehydrogenase 1: CELL2_02025.
2) 4-Phospho-L-aspartate <=> L-Aspartate 4-semialdehyde. L-Aspartate 4-semialdehyde + Orthophosphate + NADP+ <=> 4-Phospho-L-aspartate + NADPH + H+ (R02291, EC 1.2.1.11). Catalysed by aspartate-semialdehyde dehydrogenase: CELL2_06615.
3) L-Aspartate 4-semialdehyde <=> L-Homoserine. L-Homoserine + NAD+ <=> L-Aspartate 4-semialdehyde + NADH + H+ (R01773, EC 1.1.1.3). Catalysed by bifunctional aspartokinase / homoserine dehydrogenase 1: CELL2_02025. Alternatively: L-Homoserine + NADP+ <=> L-Aspartate 4-semialdehyde + NADPH + H+ (R01775, EC 1.1.1.3). Catalysed by bifunctional aspartokinase / homoserine dehydrogenase 1: CELL2_02025.
4) L-Homoserine <=> O-Phospho-L-homoserine. ATP + L-Homoserine <=> ADP + O-Phospho-L-homoserine (R01771, EC 2.7.1.39). Catalysed by homoserine kinase: CELL2_02035.
5) O-Phospho-L-homoserine <=> L-Threonine. O-Phospho-L-homoserine + H2O <=> L-Threonine + Orthophosphate (R01466, EC 4.2.3.1). Catalysed by threonine synthase: CELL2_02030.

Glucuronate degradation, glucuronate => pyruvate + glyceraldehyde-3P (module M00061, complete in this genome):
1) D-Glucuronate <=> D-Fructuronate (R01482, EC 5.3.1.12). Catalysed by glucuronate isomerase: CELL2_04460.
2) D-Fructuronate <=> D-Mannonate. D-Mannonate + NAD+ <=> D-Fructuronate + NADH + H+ (R02454, EC 1.1.1.57). Catalysed by fructuronate reductase: CELL2_04440.
3) D-Mannonate <=> 2-Dehydro-3-deoxy-D-gluconate. D-Mannonate <=> 2-Dehydro-3-deoxy-D-gluconate + H2O (R05606, EC 4.2.1.8). Catalysed by mannonate dehydratase: CELL2_04435.
4) 2-Dehydro-3-deoxy-D-gluconate <=> 2-Dehydro-3-deoxy-6-phospho-D-gluconate. ATP + 2-Dehydro-3-deoxy-D-gluconate <=> ADP + 2-Dehydro-3-deoxy-6-phospho-D-gluconate (R01541, EC 2.7.1.45). Catalysed by 2-dehydro-3-deoxygluconokinase: CELL2_04445.
5) 2-Dehydro-3-deoxy-6-phospho-D-gluconate <=> Pyruvate + D-Glyceraldehyde 3-phosphate. 2-Dehydro-3-deoxy-6-phospho-D-gluconate <=> D-Glyceraldehyde 3-phosphate + Pyruvate (R05605, EC 4.1.2.14). Catalysed by 2-dehydro-3-deoxyphosphogluconate aldolase / (4S)-4-hydroxy-2-oxoglutarate aldolase: CELL2_04450.

Coenzyme A biosynthesis, pantothenate => CoA (module M00120, complete in this genome):
1) Pantothenate <=> D-4'-Phosphopantothenate. ATP + Pantothenate <=> ADP + D-4'-Phosphopantothenate (R03018, EC 2.7.1.33). Catalysed by type III pantothenate kinase: CELL2_00235.
2) D-4'-Phosphopantothenate <=> (R)-4'-Phosphopantothenoyl-L-cysteine. CTP + D-4'-Phosphopantothenate + L-Cysteine <=> CMP + Diphosphate + (R)-4'-Phosphopantothenoyl-L-cysteine (R04231, EC 6.3.2.5). Catalysed by phosphopantothenoylcysteine decarboxylase / phosphopantothenate---cysteine ligase: CELL2_05820.
3) (R)-4'-Phosphopantothenoyl-L-cysteine <=> Pantetheine 4'-phosphate. (R)-4'-Phosphopantothenoyl-L-cysteine <=> Pantetheine 4'-phosphate + CO2 (R03269, EC 4.1.1.36). Catalysed by phosphopantothenoylcysteine decarboxylase / phosphopantothenate---cysteine ligase: CELL2_05820.
4) Pantetheine 4'-phosphate <=> Dephospho-CoA. ATP + Pantetheine 4'-phosphate <=> Diphosphate + Dephospho-CoA (R03035, EC 2.7.7.3). Catalysed by pantetheine-phosphate adenylyltransferase: coaD (CELL2_00980).
5) Dephospho-CoA <=> CoA. ATP + Dephospho-CoA <=> ADP + CoA (R00130, EC 2.7.1.24). Catalysed by dephospho-CoA kinase: coaE (CELL2_07280).

C1-unit interconversion, prokaryotes (module M00140, complete in this genome):
1) Tetrahydrofolate <=> 5,10-Methylenetetrahydrofolate. 5,10-Methylenetetrahydrofolate + Glycine + H2O <=> Tetrahydrofolate + L-Serine (R00945, EC 2.1.2.1). Catalysed by glycine hydroxymethyltransferase: glyA (CELL2_01090).
2) 5,10-Methylenetetrahydrofolate <=> 5,10-Methenyltetrahydrofolate. 5,10-Methylenetetrahydrofolate + NADP+ <=> 5,10-Methenyltetrahydrofolate + NADPH (R01220, EC 1.5.1.5). Catalysed by methylenetetrahydrofolate dehydrogenase (NADP+) / methenyltetrahydrofolate cyclohydrolase: CELL2_05385.
3) 5,10-Methenyltetrahydrofolate <=> 10-Formyltetrahydrofolate. 5,10-Methenyltetrahydrofolate + H2O <=> 10-Formyltetrahydrofolate + H+ (R01655, EC 3.5.4.9). Catalysed by methylenetetrahydrofolate dehydrogenase (NADP+) / methenyltetrahydrofolate cyclohydrolase: CELL2_05385.
4) 10-Formyltetrahydrofolate <=> Tetrahydrofolate. Tetrahydrofolate + Formate + ATP <=> ADP + Orthophosphate + 10-Formyltetrahydrofolate (R00943, EC 6.3.4.3). Catalysed by formate--tetrahydrofolate ligase: CELL2_05390.

Glycine cleavage system (module M00621, complete in this genome):
1) Glycine + Lipoylprotein <=> [Protein]-S8-aminomethyldihydrolipoyllysine + CO2 (R03425, EC 1.4.4.2). Catalysed by glycine cleavage system P protein (glycine dehydrogenase) subunit 1: CELL2_03695; glycine cleavage system P protein (glycine dehydrogenase) subunit 2: CELL2_03690.
2) [Protein]-S8-aminomethyldihydrolipoyllysine + Tetrahydrofolate <=> Dihydrolipoylprotein + 5,10-Methylenetetrahydrofolate + Ammonia (R04125, EC 2.1.2.10). Catalysed by glycine cleavage system T protein (aminomethyltransferase): gcvT (CELL2_03705).
3) Dihydrolipoylprotein <=> Lipoylprotein. Dihydrolipoylprotein + NAD+ <=> Lipoylprotein + NADH + H+ (R03815, EC 1.8.1.4). Catalysed by dihydrolipoyl dehydrogenase: CELL2_02810.
4) From the substrate of step 2: Glycine + Tetrahydrofolate <=> Ammonia + 5,10-Methylenetetrahydrofolate. Glycine + Tetrahydrofolate + NAD+ <=> 5,10-Methylenetetrahydrofolate + Ammonia + CO2 + NADH + H+ (R01221, EC 1.4.1.27). Catalysed by glycine cleavage system P protein (glycine dehydrogenase) subunit 1: CELL2_03695; glycine cleavage system P protein (glycine dehydrogenase) subunit 2: CELL2_03690; dihydrolipoyl dehydrogenase: CELL2_02810; glycine cleavage system T protein (aminomethyltransferase): gcvT.

Galactose degradation, Leloir pathway, galactose => alpha-D-glucose-1P (module M00632, complete in this genome):
1) D-Galactose <=> alpha-D-Galactose (R10619, EC 5.1.3.3). Catalysed by aldose 1-epimerase: CELL2_03345.
2) alpha-D-Galactose <=> alpha-D-Galactose 1-phosphate. ATP + alpha-D-Galactose <=> ADP + alpha-D-Galactose 1-phosphate (R01092, EC 2.7.1.6). Catalysed by galactokinase: CELL2_08130.
3) alpha-D-Galactose 1-phosphate + UDP-glucose <=> UDP-alpha-D-galactose + D-Glucose 1-phosphate. UDP-glucose + alpha-D-Galactose 1-phosphate <=> D-Glucose 1-phosphate + UDP-alpha-D-galactose (R00955, EC 2.7.7.12). Catalysed by UDPglucose--hexose-1-phosphate uridylyltransferase: CELL2_00170, CELL2_08125.
4) UDP-alpha-D-galactose <=> UDP-glucose. UDP-glucose <=> UDP-alpha-D-galactose (R00291, EC 5.1.3.2). Catalysed by UDP-glucose 4-epimerase: CELL2_02230.

Leucine biosynthesis, 2-oxoisovalerate => 2-oxoisocaproate (module M00432, complete in this genome):
1) 3-Methyl-2-oxobutanoic acid + Acetyl-CoA <=> alpha-Isopropylmalate. alpha-Isopropylmalate + CoA <=> Acetyl-CoA + 3-Methyl-2-oxobutanoic acid + H2O (R01213, EC 2.3.3.13). Catalysed by 2-isopropylmalate synthase: CELL2_01995, CELL2_02000.
2) alpha-Isopropylmalate => (2R,3S)-3-Isopropylmalate. alpha-Isopropylmalate <=> 2-Isopropylmaleate + H2O (R03968, EC 4.2.1.33). Catalysed by 3-isopropylmalate/(R)-2-methylmalate dehydratase large subunit: CELL2_01990, CELL2_03300; 3-isopropylmalate/(R)-2-methylmalate dehydratase small subunit: leuD (CELL2_01985), leuD (CELL2_03295). Then: (2R,3S)-3-Isopropylmalate <=> 2-Isopropylmaleate + H2O (R04001, EC 4.2.1.33). Catalysed by 3-isopropylmalate/(R)-2-methylmalate dehydratase large subunit: CELL2_01990, CELL2_03300; 3-isopropylmalate/(R)-2-methylmalate dehydratase small subunit: leuD.
3) (2R,3S)-3-Isopropylmalate <=> 4-Methyl-2-oxopentanoate. (2R,3S)-3-Isopropylmalate + NAD+ <=> (2S)-2-Isopropyl-3-oxosuccinate + NADH + H+ (R04426, EC 1.1.1.85). Catalysed by 3-isopropylmalate dehydrogenase: CELL2_01980. Then: 4-Methyl-2-oxopentanoate + CO2 <=> (2S)-2-Isopropyl-3-oxosuccinate (R01652). Non-enzymatic.

Pyruvate oxidation, pyruvate => acetyl-CoA (module M00307, complete in this genome):
1) Pyruvate + Thiamin diphosphate => 2-(alpha-Hydroxyethyl)thiamine diphosphate. Pyruvate + Thiamin diphosphate <=> 2-(alpha-Hydroxyethyl)thiamine diphosphate + CO2 (R00014, EC 2.2.1.6). Catalysed by acetolactate synthase I/II/III large subunit: CELL2_02020; acetolactate synthase I/III small subunit: ilvH.
2) 2-(alpha-Hydroxyethyl)thiamine diphosphate + Enzyme N6-(lipoyl)lysine => [Dihydrolipoyllysine-residue acetyltransferase] S-acetyldihydrolipoyllysine + Thiamin diphosphate. Reaction R03270.
3) [Dihydrolipoyllysine-residue acetyltransferase] S-acetyldihydrolipoyllysine => Acetyl-CoA + Enzyme N6-(dihydrolipoyl)lysine. Reaction R02569.
Alternative to steps 1-3: Pyruvate <=> Acetyl-CoA. Pyruvate + CoA + NAD+ <=> Acetyl-CoA + CO2 + NADH + H+ (R00209, EC 1.2.1.104). Catalysed by dihydrolipoyl dehydrogenase: CELL2_02810. Alternatively: 2 Reduced ferredoxin + Acetyl-CoA + CO2 + 2 H+ <=> 2 Oxidized ferredoxin + Pyruvate + CoA (R01196, EC 1.2.7.1, 1.2.7.11). Catalysed by pyruvate ferredoxin oxidoreductase alpha subunit: CELL2_04705; pyruvate ferredoxin oxidoreductase beta subunit: CELL2_04700; pyruvate ferredoxin oxidoreductase delta subunit: CELL2_04710; pyruvate ferredoxin oxidoreductase gamma subunit: CELL2_04715; 2-oxoglutarate/2-oxoacid ferredoxin oxidoreductase subunit alpha: CELL2_00260, CELL2_05430; 2-oxoglutarate/2-oxoacid ferredoxin oxidoreductase subunit beta: CELL2_02720, CELL2_05425, CELL2_08245.
4) Enzyme N6-(dihydrolipoyl)lysine <=> Enzyme N6-(lipoyl)lysine. Enzyme N6-(dihydrolipoyl)lysine + NAD+ <=> Enzyme N6-(lipoyl)lysine + NADH + H+ (R07618, EC 1.8.1.4). Catalysed by dihydrolipoyl dehydrogenase: CELL2_02810.

Glycogen biosynthesis, glucose-1P => glycogen/starch (module M00854, complete in this genome):
1) D-Glucose 1-phosphate <=> UDP-glucose. Reaction R00289.
2) UDP-glucose <=> Amylose. Reaction R00292.
3) From the substrate of step 1: D-Glucose 1-phosphate <=> ADP-glucose. ATP + D-Glucose 1-phosphate <=> Diphosphate + ADP-glucose (R00948, EC 2.7.7.27). Catalysed by glucose-1-phosphate adenylyltransferase: glgC (CELL2_03555), CELL2_03560.
4) ADP-glucose <=> Amylose. ADP-glucose + Amylose <=> ADP + Amylose (R02421, EC 2.4.1.21). Catalysed by starch synthase: CELL2_00175.
5) Amylose <=> Starch (R02110, EC 2.4.1.18). Catalysed by 1,4-alpha-glucan branching enzyme: CELL2_07050.

GDP-Man biosynthesis, Fru-6P => GDP-Man (module M01000, complete in this genome):
1) D-Fructose 6-phosphate <=> D-Mannose 6-phosphate. D-Mannose 6-phosphate <=> D-Fructose 6-phosphate (R00772, EC 5.3.1.8). Catalysed by mannose-6-phosphate isomerase: CELL2_01005.
2) D-Mannose 6-phosphate <=> D-Mannose 1-phosphate (R01818, EC 5.4.2.8). Catalysed by phosphomannomutase: CELL2_00835.
3) D-Mannose 1-phosphate <=> GDP-mannose. GTP + D-Mannose 1-phosphate <=> Diphosphate + GDP-mannose (R00885, EC 2.7.7.13). Catalysed by mannose-1-phosphate guanylyltransferase: CELL2_08895.

Cysteine biosynthesis, serine => cysteine (module M00021, complete in this genome):
1) L-Serine <=> O-Acetyl-L-serine. L-Serine + Acetyl-CoA <=> O-Acetyl-L-serine + CoA (R00586, EC 2.3.1.30). Catalysed by serine O-acetyltransferase: CELL2_01380.
2) O-Acetyl-L-serine + Hydrogen sulfide <=> L-Cysteine. O-Acetyl-L-serine + Hydrogen sulfide <=> L-Cysteine + Acetate (R00897, EC 2.5.1.47). Catalysed by cysteine synthase: CELL2_01385.

Phosphate acetyltransferase-acetate kinase pathway, acetyl-CoA => acetate (module M00579, complete in this genome):
1) Acetyl-CoA <=> Acetyl phosphate. Acetyl-CoA + Orthophosphate <=> CoA + Acetyl phosphate (R00230, EC 2.3.1.8). Catalysed by phosphate acetyltransferase: CELL2_08410; putative phosphotransacetylase: CELL2_02865.
